One subsystem of agita_genomic (mishakula-group/Dechloromonas_agitata_GSM), a genome-scale metabolic model of an organism or community that the file does not name: 4 reactions and 1 gene.

1. 4-Carboxymethylenebut-2-en-4-olide lactonohydrolase, EC 3.1.1.45
   H2O-c0 + 4-Carboxymethylenebut-2-en-4-olide => H+-c0 + Maleylacetate  (cytosol)
   Genes: NZ_KI912532_1_667657_666794
   KEGG R03893; MetaNetX MNXR108508

2. 5-fluoromuconolactone lactonohydrolase, EC 3.1.1.45
   H2O-c0 + 5-Fluoromuconolactone <=> 2 H+-c0 + Maleylacetate + F-  (cytosol)
   Genes: NZ_KI912532_1_667657_666794
   KEGG R08120; MetaNetX MNXR111699

3. 4-fluoromuconolactone lactonohydrolase, EC 3.1.1.45
   H2O-c0 + 4-Fluoromuconolactone <=> 2 H+-c0 + Maleylacetate + F-  (cytosol)
   Genes: NZ_KI912532_1_667657_666794
   KEGG R08121; MetaNetX MNXR111700

4. 4-carboxymethylenebut-2-en-4-olide lactonohydrolase, EC 3.1.1.45
   H2O-c0 + trans-4-Carboxymethylenebut-2-en-4-olide => H+-c0 + Maleylacetate  (cytosol)
   Genes: NZ_KI912532_1_667657_666794
   KEGG R06838; MetaNetX MNXR110582

Subsystem: 4-chlorocatechol degradation